A KEGG organism pathway
Organism: Sphingosinicella microcystinivorans (Prokaryotes > Bacteria > Alphaproteobacteria > Sphingosinicella)
Derived from the reference map by orthology, which does not show that the pathway is active here.

Reaction sequence 1:
(1) ADP => dADP. dADP + Thioredoxin disulfide + H2O <=> Thioredoxin + ADP (R02017, EC 1.17.4.1). Catalysed by ribonucleoside-diphosphate reductase alpha chain: SmB9_24950; ribonucleoside-diphosphate reductase beta chain: SmB9_24970.
(2) dADP <=> dATP. ATP + dADP <=> ADP + dATP (R01137, EC 2.7.4.6). Catalysed by nucleoside-diphosphate kinase: ndk (SmB9_30920).
(3) New starting compound: GDP => dGDP. dGDP + Thioredoxin disulfide + H2O <=> GDP + Thioredoxin (R02019, EC 1.17.4.1). Catalysed by ribonucleoside-diphosphate reductase alpha chain: SmB9_24950; ribonucleoside-diphosphate reductase beta chain: SmB9_24970.
(4) dGDP <=> dGTP. ATP + dGDP <=> ADP + dGTP (R01857, EC 2.7.4.6). Catalysed by nucleoside-diphosphate kinase: ndk.
(5) New starting compound: CDP => dCDP. dCDP + Thioredoxin disulfide + H2O <=> Thioredoxin + CDP (R02024, EC 1.17.4.1). Catalysed by ribonucleoside-diphosphate reductase alpha chain: SmB9_24950; ribonucleoside-diphosphate reductase beta chain: SmB9_24970.
(6) dCDP <=> dCTP. ATP + dCDP <=> ADP + dCTP (R02326, EC 2.7.4.6). Catalysed by nucleoside-diphosphate kinase: ndk.
(7) New starting compound: UDP <=> dUDP. dUDP + Thioredoxin disulfide + H2O <=> Thioredoxin + UDP (R02018, EC 1.17.4.1). Catalysed by ribonucleoside-diphosphate reductase alpha chain: SmB9_24950; ribonucleoside-diphosphate reductase beta chain: SmB9_24970.
(8) dUDP <=> dUTP. ATP + dUDP <=> ADP + dUTP (R02331, EC 2.7.4.6). Catalysed by nucleoside-diphosphate kinase: ndk.

Reaction sequence 2:
(1) UDP <=> dUDP. Reaction R02018 (SmB9_24950, SmB9_24970), as in step 7 of reaction sequence 1.
(2) dUDP <=> dUTP. Reaction R02331 (ndk), as in step 8 of reaction sequence 1.
(3) dUTP => dUMP. dUTP + H2O <=> dUMP + Diphosphate (R02100, EC 3.6.1.23). Catalysed by dUTP diphosphatase: dut (SmB9_14240).
(4) dUMP => dTMP. dUMP + 5,10-Methylenetetrahydrofolate <=> Dihydrofolate + dTMP (R02101, EC 2.1.1.45). Catalysed by thymidylate synthase: thyA (SmB9_05980).
(5) dTMP => dTDP. ATP + dTMP <=> ADP + dTDP (R02094, EC 2.7.4.9). Catalysed by dTMP kinase: tmk (SmB9_26570).
(6) dTDP <=> dTTP. ATP + dTDP <=> ADP + dTTP (R02093, EC 2.7.4.6). Catalysed by nucleoside-diphosphate kinase: ndk.

Reaction sequence 3:
(1) IMP => Xanthosine 5'-phosphate. IMP + NAD+ + H2O <=> Xanthosine 5'-phosphate + NADH + H+ (R01130, EC 1.1.1.205). Catalysed by IMP dehydrogenase: guaB (SmB9_31010).
(2) Xanthosine 5'-phosphate => GMP. ATP + Xanthosine 5'-phosphate + Ammonia <=> AMP + Diphosphate + GMP (R01230, EC 6.3.5.2). Catalysed by GMP synthase (glutamine-hydrolysing): guaA (SmB9_13360). Alternatively: ATP + Xanthosine 5'-phosphate + L-Glutamine + H2O <=> AMP + Diphosphate + GMP + L-Glutamate (R01231, EC 6.3.5.2). Catalysed by GMP synthase (glutamine-hydrolysing): guaA.
(3) GMP <=> GDP. ATP + GMP <=> ADP + GDP (R00332, EC 2.7.4.8). Catalysed by guanylate kinase: gmk (SmB9_15990).
(4) GDP <=> GTP. ATP + GDP <=> ADP + GTP (R00330, EC 2.7.4.6). Catalysed by nucleoside-diphosphate kinase: ndk.

Reaction sequence 4:
(1) UMP <=> UDP. ATP + UMP <=> ADP + UDP (R00158, EC 2.7.4.22). Catalysed by uridylate kinase: pyrH (SmB9_27180).
(2) UDP <=> UTP. ATP + UDP <=> ADP + UTP (R00156, EC 2.7.4.6). Catalysed by nucleoside-diphosphate kinase: ndk.
(3) UTP => CTP. ATP + UTP + Ammonia <=> ADP + Orthophosphate + CTP (R00571, EC 6.3.4.2). Catalysed by CTP synthase: pyrG (SmB9_25820). Alternatively: ATP + UTP + L-Glutamine + H2O <=> ADP + Orthophosphate + CTP + L-Glutamate (R00573, EC 6.3.4.2). Catalysed by CTP synthase: pyrG.
(4) CTP <=> CDP. ATP + CDP <=> ADP + CTP (R00570, EC 2.7.4.6). Catalysed by nucleoside-diphosphate kinase: ndk.

Reaction sequence 5:
(1) IMP => N6-(1,2-Dicarboxyethyl)-AMP. GTP + IMP + L-Aspartate <=> GDP + Orthophosphate + N6-(1,2-Dicarboxyethyl)-AMP (R01135, EC 6.3.4.4). Catalysed by adenylosuccinate synthase: purA (SmB9_22130).
(2) N6-(1,2-Dicarboxyethyl)-AMP => AMP. N6-(1,2-Dicarboxyethyl)-AMP <=> Fumarate + AMP (R01083, EC 4.3.2.2). Catalysed by adenylosuccinate lyase: SmB9_10950.
(3) AMP <=> ADP. ATP + AMP <=> 2 ADP (R00127, EC 2.7.4.3). Catalysed by adenylate kinase: adk (SmB9_13190).
(4) ADP <=> ATP. ATP + NDP <=> ADP + Nucleoside triphosphate (R00331, EC 2.7.4.6). Catalysed by nucleoside-diphosphate kinase: ndk.

Reaction sequence 6 (genes listed for only part of it):
(1) AMP => IMP. Reaction R00181. No gene is listed for this step.
(2) IMP => Inosine. IMP + H2O <=> Inosine + Orthophosphate (R01126, EC 3.1.3.5). Catalysed by 5'/3'-nucleotidase: surE (SmB9_10090).
(3) From the substrate of step 1: AMP => Adenosine. AMP + H2O <=> Adenosine + Orthophosphate (R00183, EC 3.1.3.5). Catalysed by 5'/3'-nucleotidase: surE.
(4) Adenosine => Inosine. Adenosine + H2O <=> Inosine + Ammonia (R01560, EC 3.5.4.4). Catalysed by purine-nucleoside/S-methyl-5'-thioadenosine phosphorylase / adenosine deaminase: SmB9_35660.
(5) Inosine <=> Hypoxanthine. Inosine + Orthophosphate <=> Hypoxanthine + alpha-D-Ribose 1-phosphate (R01863, EC 2.4.2.1). Catalysed by purine-nucleoside/S-methyl-5'-thioadenosine phosphorylase / adenosine deaminase: SmB9_35660.
(6) Hypoxanthine => Xanthine. Reaction R01768 or R01769. No gene is listed for this step.
(7) Xanthine => Urate. Reaction R02103 or R02107. No gene is listed for this step.

Reaction sequence 7 (genes listed for only part of it):
(1) GMP => Guanosine. GMP + H2O <=> Guanosine + Orthophosphate (R01227, EC 3.1.3.5). Catalysed by 5'/3'-nucleotidase: surE.
(2) Guanosine <=> Guanine. Guanosine + Orthophosphate <=> Guanine + alpha-D-Ribose 1-phosphate (R02147, EC 2.4.2.1). Catalysed by purine-nucleoside/S-methyl-5'-thioadenosine phosphorylase / adenosine deaminase: SmB9_35660.
(3) Guanine => Xanthine. Reaction R01676. No gene is listed for this step.
(4) Xanthine => Urate. Reaction R02103 or R02107. No gene is listed for this step.

Further reactions:
- AMP => Adenine. AMP + H2O <=> Adenine + D-Ribose 5-phosphate (R00182, EC 3.2.2.4). Catalysed by AMP nucleosidase: amn (SmB9_12660).
- Adenine <=> AMP. AMP + Diphosphate <=> Adenine + 5-Phospho-alpha-D-ribose 1-diphosphate (R00190, EC 2.4.2.7). Catalysed by adenine phosphoribosyltransferase: apt (SmB9_04520).
- dGTP => Deoxyguanosine. dGTP + H2O <=> Deoxyguanosine + Triphosphate (R01856, EC 3.1.5.1). Catalysed by dGTPase: SmB9_35250.
- dGMP => Deoxyguanosine. dGMP + H2O <=> Deoxyguanosine + Orthophosphate (R01968, EC 3.1.3.5). Catalysed by 5'/3'-nucleotidase: surE.
- dGMP <=> dGDP. ATP + dGMP <=> ADP + dGDP (R02090, EC 2.7.4.8). Catalysed by guanylate kinase: gmk.
- UMP => Uridine. UMP + H2O <=> Uridine + Orthophosphate (R00963, EC 3.1.3.5). Catalysed by 5'/3'-nucleotidase: surE.
- CMP => Cytidine. CMP + H2O <=> Cytidine + Orthophosphate (R00511, EC 3.1.3.5). Catalysed by 5'/3'-nucleotidase: surE.
- CMP <=> CDP. ATP + CMP <=> ADP + CDP (R00512, EC 2.7.4.25). Catalysed by CMP/dCMP kinase: cmk (SmB9_14670).
- dUMP => dUDP. ATP + dUMP <=> ADP + dUDP (R02098, EC 2.7.4.9). Catalysed by dTMP kinase: tmk.
- dUMP => Deoxyuridine. dUMP + H2O <=> Deoxyuridine + Orthophosphate (R02102, EC 3.1.3.5). Catalysed by 5'/3'-nucleotidase: surE.
- Deoxyuridine => dUMP. ATP + Deoxyuridine <=> ADP + dUMP (R02099, EC 2.7.1.21). Catalysed by thymidine kinase: tdk (SmB9_14130).
- dCMP => Deoxycytidine. dCMP + H2O <=> Deoxycytidine + Orthophosphate (R01664, EC 3.1.3.5). Catalysed by 5'/3'-nucleotidase: surE.
- dCMP <=> dCDP. ATP + dCMP <=> ADP + dCDP (R01665, EC 2.7.4.25). Catalysed by CMP/dCMP kinase: cmk.
- dCTP => dUTP. dCTP + H2O <=> dUTP + Ammonia (R02325, EC 3.5.4.13). Catalysed by dCTP deaminase: dcd (SmB9_07630).
- dTMP => Thymidine. dTMP + H2O <=> Thymidine + Orthophosphate (R01569, EC 3.1.3.5). Catalysed by 5'/3'-nucleotidase: surE.
- Thymidine => dTMP. ATP + Thymidine <=> ADP + dTMP (R01567, EC 2.7.1.21). Catalysed by thymidine kinase: tdk.
- dTTP => dTMP. dTTP + H2O <=> dTMP + Diphosphate (R11323, EC 3.6.1.9, 3.6.1.-). Catalysed by nucleoside triphosphate diphosphatase: mazG (SmB9_26480); nucleoside triphosphate pyrophosphatase: SmB9_07850, SmB9_09150.
- Adenosine <=> Adenine. Adenosine + Orthophosphate <=> Adenine + alpha-D-Ribose 1-phosphate (R01561, EC 2.4.2.1). Catalysed by purine-nucleoside/S-methyl-5'-thioadenosine phosphorylase / adenosine deaminase: SmB9_35660.
- Xanthosine 5'-phosphate => Xanthosine. Xanthosine 5'-phosphate + H2O <=> Xanthosine + Orthophosphate (R02719, EC 3.1.3.5). Catalysed by 5'/3'-nucleotidase: surE.
- ATP => AMP. ATP + H2O <=> AMP + Diphosphate (R00087, EC 3.6.1.9). Catalysed by nucleoside triphosphate diphosphatase: mazG.
- ATP => dATP. ATP + Formate <=> dATP + CO2 + H2O (R11634, EC 1.1.98.6). Catalysed by ribonucleoside-triphosphate reductase (formate): nrdD (SmB9_37930).
- GTP => GMP. GTP + H2O <=> GMP + Diphosphate (R00426, EC 3.6.1.9). Catalysed by nucleoside triphosphate diphosphatase: mazG.
- GTP => dGTP. GTP + Formate <=> dGTP + CO2 + H2O (R11633, EC 1.1.98.6). Catalysed by ribonucleoside-triphosphate reductase (formate): nrdD.
- UTP => UMP. UTP + H2O <=> UMP + Diphosphate (R00662, EC 3.6.1.9, 3.6.1.-). Catalysed by nucleoside triphosphate diphosphatase: mazG; nucleoside triphosphate pyrophosphatase: SmB9_07850, SmB9_09150.
- UTP => dUTP. UTP + Formate <=> dUTP + CO2 + H2O (R11635, EC 1.1.98.6). Catalysed by ribonucleoside-triphosphate reductase (formate): nrdD.
- CTP => CMP. CTP + H2O <=> CMP + Diphosphate (R00515, EC 3.6.1.9, 3.6.1.-). Catalysed by nucleoside triphosphate diphosphatase: mazG; nucleoside triphosphate pyrophosphatase: SmB9_07850, SmB9_09150.
- CTP => dCTP. CTP + Formate <=> dCTP + CO2 + H2O (R11636, EC 1.1.98.6). Catalysed by ribonucleoside-triphosphate reductase (formate): nrdD.
- XTP => Xanthosine 5'-phosphate. XTP + H2O <=> Xanthosine 5'-phosphate + Diphosphate (R02720, EC 3.6.1.66). Catalysed by XTP/dITP diphosphohydrolase: SmB9_15370.
- dIDP <=> dITP. ATP + dIDP <=> ADP + dITP (R03530, EC 2.7.4.6). Catalysed by nucleoside-diphosphate kinase: ndk.
- dITP => 2'-Deoxyinosine 5'-phosphate. dITP + H2O <=> 2'-Deoxyinosine 5'-phosphate + Diphosphate (R03531, EC 3.6.1.66). Catalysed by XTP/dITP diphosphohydrolase: SmB9_15370.
- 2'-Deoxyinosine 5'-phosphate => Deoxyinosine. 2'-Deoxyinosine 5'-phosphate + H2O <=> Deoxyinosine + Orthophosphate (R12958, EC 3.1.3.5). Catalysed by 5'/3'-nucleotidase: surE.
- IDP <=> ITP. ATP + IDP <=> ADP + ITP (R00722, EC 2.7.4.6). Catalysed by nucleoside-diphosphate kinase: ndk.
- dAMP <=> dADP. ATP + dAMP <=> ADP + dADP (R01547, EC 2.7.4.3). Catalysed by adenylate kinase: adk.
- dAMP => Deoxyadenosine. dAMP + H2O <=> Deoxyadenosine + Orthophosphate (R02088, EC 3.1.3.5). Catalysed by 5'/3'-nucleotidase: surE.

This pathway is Nucleotide metabolism - Sphingosinicella microcystinivorans.
KEGG pathway smic01232
Class: Pathway map

Modules complete in this genome:
- Adenine ribonucleotide biosynthesis, IMP => ADP,ATP (M00049)
- Guanine ribonucleotide biosynthesis, IMP => GDP,GTP (M00050)
- Pyrimidine ribonucleotide biosynthesis, UMP => UDP/UTP,CDP/CTP (M00052)
- Deoxyribonucleotide biosynthesis, ADP/GDP/CDP/UDP => dATP/dGTP/dCTP/dUTP (M00053)
- Pyrimidine deoxyribonucleotide biosynthesis, UDP => dTTP (M00938)
